Lactobacillus delbrueckii subsp. bulgaricus CNCM I-1519 (Tjmoutinho/Lactobacillus), a genome-scale metabolic model of Lactobacillus delbrueckii subsp. bulgaricus: subsystems with one or two reactions
The model file names no subsystems; reactions are grouped by the subsystem or pathway that their identifiers have in BiGG, VMH, KEGG or MetaCyc, so a group may be only a fragment of its pathway.

1. trans-2-Methyl-5-isopropylhexa-2,5-dienal dehydrogenase, EC 1.2.1.-
   H2O + NAD + trans-2-Methyl-5-isopropylhexa-2,5-dienal ⇌ NADH + 2 H+ + trans-2-Methyl-5-isopropylhexa-2,5-dienoic acid  (cytosol)
   Genes: 1042400_._3_._peg_._235
2. cis-2-Methyl-5-isopropylhexa-2,5-dienal dehydrogenase, EC 1.2.1.-
   H2O + NAD + cis-2-Methyl-5-isopropylhexa-2,5-dienal ⇌ NADH + 2 H+ + cis-2-Methyl-5-isopropylhexa-2,5-dienoic acid  (cytosol)
   Genes: 1042400_._3_._peg_._235
Subsystem: Limonene and pinene degradation

1. S-ribosylhomocysteine lyase, EC 4.4.1.21
   S-Ribosylhomocysteine → Homocysteine + 4-5-dihydroxy-2-3-pentanedione  (cytosol)
   Genes: 1042400_._3_._peg_._1720 or 1042400_._3_._peg_._211
Subsystem: S-adenosyl-L-methionine cycle I

1. ATP:D-fructose-6-phosphate 1-phosphotransferase, EC 2.7.1.11
   ATP + D-fructose-6-phosphate ⇌ ADP + H+ + D-fructose-1,6-bisphosphate  (cytosol)
   Genes: (1042400_._3_._peg_._1598 or 1042400_._3_._peg_._1634) or (1042400_._3_._peg_._977 or 1042400_._3_._peg_._978)
2. D-fructose-1,6-bisphosphate D-glyceraldehyde-3-phosphate-lyase (glycerone-phosphate-forming), EC 4.1.2.13
   D-fructose-1,6-bisphosphate ⇌ Glycerone-phosphate + Glyceraldehyde3-phosphate  (cytosol)
   Genes: 1042400_._3_._peg_._859
Subsystem: Methane metabolism

1. Spermidine:putrescine 4-aminobutyltransferase (propane-1,3-diamine-forming), EC 2.5.1.44, 2.5.1.45
   Putrescine + Spermidine ⇌ 1,3-Propanediamine + Homospermidine  (cytosol)
   Genes: 1042400_._3_._peg_._306
Subsystem: homospermidine biosynthesis

1. diphosphate phosphohydrolase, EC 3.6.1.1
   H2O + PPi → 2 Phosphate + H+  (cytosol)
   Genes: 1042400_._3_._peg_._46
Subsystem: (aminomethyl)phosphonate degradation

1. Putrescine:putrescine 4-aminobutyltransferase (ammonia-forming), EC 2.5.1.44
   2 Putrescine ⇌ NH3 + Homospermidine  (cytosol)
   Genes: 1042400_._3_._peg_._306
Subsystem: Tropane, piperidine and pyridine alkaloid biosynthesis

1. N-Acetyl-beta-alanine amidohydrolase, EC 3.5.1.21
   H2O + N-Acetyl-beta-alanine ⇌ Acetate + beta-Alanine  (cytosol)
   Genes: 1042400_._3_._peg_._1551
2. beta-alanyl-CoA ammonia-lyase (acryloyl-CoA-forming), EC 4.3.1.6
   beta-Alanyl-CoA ⇌ NH3 + Acrylyl-CoA  (cytosol)
   Genes: 1042400_._3_._peg_._1663
Subsystem: beta-Alanine metabolism

1. CTP:ethanolamine-phosphate cytidylyltransferase, EC 2.7.7.14
   CTP + Ciliatine ⇌ PPi + H+ + CMPciliatine  (cytosol)
   Genes: 1042400_._3_._peg_._926
Subsystem: Phosphonate and phosphinate metabolism

1. ATP:shikimate 3-phosphotransferase, EC 2.7.1.71
   ATP + Shikimate ⇌ ADP + H+ + 3-phosphoshikimate  (cytosol)
   Genes: 1042400_._3_._peg_._866
2. Shikimate:NADP+ 3-oxidoreductase, EC 1.1.1.25, 1.1.1.282
   NADP + Shikimate ⇌ NADPH + H+ + 3-Dehydroshikimate  (cytosol)
   Genes: 1042400_._3_._peg_._1374
Subsystem: Phenylalanine, tyrosine and tryptophan biosynthesis

1. galactarate hydro-lyase (5-dehydro-4-deoxy-D-glucarate-forming), EC 4.2.1.42
   D-Mucic acid → H2O + 5-Dehydro-4-deoxy-D-glucarate  (cytosol)
   Genes: 1042400_._3_._peg_._1747
2. rxn07493, EC 2.7.7.-, 2.7.7.69
   Phosphate + H+ + GDP-L-galactose ⇌ GDP + L-Galactose 1-phosphate  (cytosol)
   Genes: 1042400_._3_._peg_._1409
Subsystem: Ascorbate and aldarate metabolism

1. ATP:acetate phosphotransferase, EC 2.7.2.1, 2.7.2.15
   ATP + Acetate ⇌ ADP + Acetylphosphate  (cytosol)
   Genes: 1042400_._3_._peg_._676
2. acetyl-CoA:phosphate acetyltransferase, EC 2.3.1.8
   Phosphate + Acetyl-CoA ⇌ CoA + Acetylphosphate  (cytosol)
   Genes: 1042400_._3_._peg_._635
Subsystem: Taurine and hypotaurine metabolism

1. N-(D-1-carboxyethyl)-beta-alanine:NAD+ oxidoreductase (beta-alanine-forming), EC 1.5.1.26
   H2O + NAD + beta-Alanopine ⇌ NADH + Pyruvate + H+ + beta-Alanine  (cytosol)
   Genes: 1042400_._3_._peg_._1133
Subsystem: pyruvate fermentation to opines

1. acetaldehyde:NAD+ oxidoreductase (CoA-acetylating), EC 1.2.1.10
   NAD + CoA + Acetaldehyde ⇌ NADH + Acetyl-CoA + H+  (cytosol)
   Genes: 1042400_._3_._peg_._1265 or 1042400_._3_._peg_._180 or 1042400_._3_._peg_._181 or 1042400_._3_._peg_._182
2. L-phenylalanine carboxy-lyase (phenylethylamine-forming), EC 4.1.1.28, 4.1.1.53
   L-Phenylalanine + H+ → CO2 + Phenethylamine  (cytosol)
   Genes: 1042400_._3_._peg_._489
Subsystem: Phenylalanine metabolism

1. Acetyl-CoA:acetyl-CoA C-acetyltransferase, EC 2.3.1.9
   2 Acetyl-CoA ⇌ CoA + Acetoacetyl-CoA  (cytosol)
   Genes: 1042400_._3_._peg_._1678 or 1042400_._3_._peg_._1678
2. primary_alcohol:NAD+ oxidoreductase, EC 1.1.1.1, 1.1.1.71
   NAD + 1-Alcohol ⇌ NADH + H+ + RCHO  (cytosol)
   Genes: 1042400_._3_._peg_._1265 or 1042400_._3_._peg_._180 or 1042400_._3_._peg_._181 or 1042400_._3_._peg_._182
Subsystem: Fatty Acid Degradation

1. UDP-N-acetyl-D-mannosamine:N-acetyl-beta-D-glucosaminyldiphosphoundecaprenol beta-1,4-N-acetylmannosaminyltransferase, EC 2.4.1.187
   UDP-N-acetyl-D-mannosamine + Undecaprenyl diphospho N-acetyl-glucosamine ⇌ UDP + N-Acetyl-beta-D-mannosaminyl-1,4-N-acetyl-D- glucosaminyldiphosphoundecaprenol  (cytosol)
   Genes: 1042400_._3_._peg_._446
Subsystem: poly(ribitol phosphate) wall teichoic acid biosynthesis I (B. subtilis)

1. rxn07312, EC 2.1.1.41
   S-Adenosyl-L-methionine + Cycloartenol ⇌ S-Adenosyl-homocysteine + H+ + 24-Methylenecycloartanol  (cytosol)
   Genes: 1042400_._3_._peg_._1132
2. S-Adenosyl-L-methionine:zymosterol C-methyltransferase, EC 2.1.1.41
   S-Adenosyl-L-methionine + Zymosterol ⇌ S-Adenosyl-homocysteine + H+ + Fecosterol  (cytosol)
   Genes: 1042400_._3_._peg_._1132
Subsystem: Steroid biosynthesis

1. sucrose:sucrose 1'-beta-D-fructosyltransferase, EC 2.4.1.99
   2 Sucrose ⇌ D-Glucose + 1F-beta-D-Fructosylsucrose  (cytosol)
   Genes: 1042400_._3_._peg_._129
Subsystem: fructan biosynthesis

1. glycerol transport in/out via diffusion reversible
   Glycerol [cytosol] ⇌ Glycerol [extracellular]
   Genes: 1042400_._3_._peg_._1745 or 1042400_._3_._peg_._195
Subsystem: glycerol degradation I

1. ATP:3'-dephospho-CoA 5-triphosphoribosyltransferase, EC 2.4.2.52, 2.7.8.25
   ATP + Dephospho-CoA ⇌ Adenine + 2'-(5''-triphosphoribosyl)-3'-dephospho-CoA  (cytosol)
   Genes: 1042400_._3_._peg_._1047
Subsystem: citrate lyase activation

1. rxn03762, EC 2.5.1.66
   L-Arginine + Glyceraldehyde3-phosphate ⇌ Phosphate + H+ + L-N2-(2-Carboxyethyl)arginine  (cytosol)
   Genes: 1042400_._3_._peg_._358
Subsystem: Clavulanic acid biosynthesis

1. ATP:riboflavin 5'-phosphotransferase, EC 2.7.1.26
   ATP + Riboflavin ⇌ ADP + FMN + H+  (cytosol)
   Genes: 1042400_._3_._peg_._1444 and 1042400_._3_._peg_._1444
2. ATP:FMN adenylyltransferase, EC 2.7.7.2
   ATP + FMN → PPi + FAD  (cytosol)
   Genes: 1042400_._3_._peg_._1444 and 1042400_._3_._peg_._1444
Subsystem: Riboflavin metabolism

1. Sedoheptulose 1,7-bisphosphate D-glyceraldehyde-3-phosphate-lyase, EC 4.1.2.-, 4.1.2.13
   Sedoheptulose 1,7-bisphosphate ⇌ Glycerone-phosphate + D-Erythrose4-phosphate  (cytosol)
   Genes: 1042400_._3_._peg_._859
2. D-fructose-6-phosphate D-erythrose-4-phosphate-lyase (adding phosphate; acetyl-phosphate-forming), EC 4.1.2.22
   Phosphate + D-fructose-6-phosphate → H2O + Acetylphosphate + D-Erythrose4-phosphate  (cytosol)
   Genes: 1042400_._3_._peg_._522
Subsystem: Carbon fixation in photosynthetic organisms

1. acetyl-CoA:acetoacetyl-CoA C-acetyltransferase (thioester-hydrolysing, carboxymethyl-forming), EC 2.3.3.10, 4.1.3.5
   H2O + Acetyl-CoA + Acetoacetyl-CoA → CoA + H+ + HMG-CoA  (cytosol)
   Genes: 1042400_._3_._peg_._1680
Subsystem: Synthesis and degradation of ketone bodies

1. rxn07261, EC 2.7.8.1
   CMP + 2 H+ + Plasmenylethanolamine ⇌ CDPethanolamine + 1-Alkenyl-2-acylglycerol  (cytosol)
   Genes: 1042400_._3_._peg_._1084
2. CDPethanolamine:1-alkyl-2-acylglycerol ethanolaminephosphotransferase, EC 2.7.8.1
   CDPethanolamine + 1-Alkyl-2-acylglycerol ⇌ CMP + 2 H+ + 1-Alkyl-2-acylglycerophosphoethanolamine  (cytosol)
   Genes: 1042400_._3_._peg_._1084
Subsystem: Ether lipid metabolism

1. UDP galactose:undecaprenyl-phosphate galactose phosphotransferase, EC 2.7.8.6
   UDP-galactose + Undecaprenylphosphate ⇌ UMP + alpha-D-Galactosyl-diphosphoundecaprenol  (cytosol)
   Genes: 1042400_._3_._peg_._1247 or 1042400_._3_._peg_._1697
Subsystem: succinoglycan biosynthesis

1. rxn03921, EC 1.2.1.-
   H2O + NAD + 1-Hydroxy-2-naphthaldehyde ⇌ NADH + 2 H+ + 1-Hydroxy-2-naphthoate  (cytosol)
   Genes: 1042400_._3_._peg_._235
2. 2-formylbenzoate:NAD+ oxidoreductase, EC 1.2.1.78
   H2O + NAD + o-Formylbenzoic acid ⇌ NADH + 2 H+ + Phthalate  (cytosol)
   Genes: 1042400_._3_._peg_._235
Subsystem: Polycyclic aromatic hydrocarbon degradation

1. 6-Amino-2-oxohexanoate cyclation
   2-Oxo-6-aminocaproate → H2O + H+ + delta1-Piperideine-2-carboxylate  (cytosol)
Subsystem: Lysine degradation

1. S-Adenosyl-L-methionine:5,7,4'-trihydroxyflavone 4'-O-methyltransferase, EC 2.1.1.75
   S-Adenosyl-L-methionine + Apigenin ⇌ S-Adenosyl-homocysteine + H+ + Acacetin  (cytosol)
   Genes: 1042400_._3_._peg_._1759
Subsystem: Flavone and flavonol biosynthesis

1. (R)-Acetoin racemase, EC 5.1.2.4
   ACTN ⇌ (S)-Acetoin  (cytosol)
   Genes: 1042400_._3_._peg_._518
Subsystem: Butanoate metabolism

1. Farnesyl diphosphate:Isopentenyl diphosphate farnesyl cistransferase, EC 2.5.1.-
   Isopentenyldiphosphate + Farnesyldiphosphate → PPi + H+ + trans,trans,cis-Geranylgeranyl diphosphate  (cytosol)
   Genes: 1042400_._3_._peg_._228
Subsystem: rubber biosynthesis

1. nitrite:NADP+ oxidoreductase, EC 1.7.1.2, 1.7.1.3
   H2O + NADP + Nitrite ⇌ NADPH + H+ + Nitrate  (cytosol)
   Genes: 1042400_._3_._peg_._92
Subsystem: Nitrogen metabolism

1. dimethylallyl-diphosphate:leachianone-G 2''-dimethylallyltransferase, EC 2.5.1.71
   DMAPP + Leachianone G ⇌ PPi + H+ + Sophoraflavanone G  (cytosol)
   Genes: 1042400_._3_._peg_._947
Subsystem: sophoraflavanone G biosynthesis

1. rxn11040, EC 1.1.1.343, 1.1.1.44
   NAD + 6-Phospho-D-gluconate ⇌ NADH + CO2 + D-Ribulose5-phosphate  (cytosol)
   Genes: 1042400_._3_._peg_._993
Subsystem: heterolactic fermentation

1. F(1)-ATPase, EC 3.6.3.14, 7.1.2.2
   ADP [cytosol] + Phosphate [cytosol] + 4 H+ [extracellular] ⇌ H2O [cytosol] + ATP [cytosol] + 3 H+ [cytosol]
   Genes: 1042400_._3_._peg_._1051 and 1042400_._3_._peg_._1052 and 1042400_._3_._peg_._1053 and 1042400_._3_._peg_._1054 and 1042400_._3_._peg_._1055
Subsystem: ATP biosynthesis

1. alanine racemase, EC 5.1.1.1
   L-Alanine ⇌ D-Alanine  (cytosol)
   Genes: 1042400_._3_._peg_._363 or 1042400_._3_._peg_._1881
2. D-AlanineD-Alanine ligase (ADP-forming), EC 6.3.2.4
   ATP + 2 D-Alanine → ADP + Phosphate + H+ + Ala-Ala  (cytosol)
Subsystem: D-Alanine metabolism

1. (S)-malate hydro-lyase (fumarate-forming), EC 4.2.1.2
   L-Malate ⇌ H2O + Fumarate  (cytosol)
   Genes: 1042400_._3_._peg_._1835
Subsystem: Citrate cycle (TCA cycle)

1. CTP:3-deoxy-D-manno-octulosonate cytidylyltransferase, EC 2.7.7.38
   CTP + KDO → PPi + H+ + CMP-KDO  (cytosol)
   Genes: 1042400_._3_._peg_._227
Subsystem: Lipopolysaccharide biosynthesis

1. D-lactate dehydrogenase, EC 1.1.-.-, 1.1.2.4, 1.1.5.-
   D-Lactate + Ubiquinone-8 → Pyruvate + Ubiquinol-8  (cytosol)
   Genes: 1042400_._3_._peg_._1707 or 1042400_._3_._peg_._1724 or 1042400_._3_._peg_._714
Subsystem: superpathway of methylglyoxal degradation

1. 3-Ketolactose galactohydrolase, EC 3.2.1.23
   H2O + 3-Ketolactose ⇌ beta-D-Glucose + 3-Keto-beta-D-galactose  (cytosol)
   Genes: 1042400_._3_._peg_._1589
Subsystem: lactose degradation II

1. violaxanthin-neoxanthin isomerase (epoxide-opening), EC 5.3.99.9
   Violaxanthin ⇌ Neoxanthin  (cytosol)
   Genes: 1042400_._3_._peg_._1221 or 1042400_._3_._peg_._1583 or 1042400_._3_._peg_._162
2. violaxanthin-neoxanthin isomerase (epoxide-opening), EC 5.3.99.9
   9'-cis-Neoxanthin ⇌ 9-cis-Violaxanthin  (cytosol)
   Genes: 1042400_._3_._peg_._1221 or 1042400_._3_._peg_._1583 or 1042400_._3_._peg_._162
Subsystem: Carotenoid biosynthesis

1. (Z)-phenylacetaldehyde-oxime hydro-lyase, EC 4.99.1.7
   (Z)-Phenylacetaldehyde oxime ⇌ H2O + Benzyl cyanide  (cytosol)
   Genes: 1042400_._3_._peg_._363
Subsystem: Cyanoamino acid metabolism

1. Trichloroethanol:NAD+ oxidoreductase, EC 1.1.1.1
   NADH + H+ + Chloral hydrate ⇌ H2O + NAD + Trichloroethanol  (cytosol)
   Genes: 1042400_._3_._peg_._1265 or 1042400_._3_._peg_._180 or 1042400_._3_._peg_._181 or 1042400_._3_._peg_._182
Subsystem: Metabolism of xenobiotics by cytochrome P450

1. ATP:glycerol 3-phosphotransferase, EC 2.7.1.30
   ATP + Glycerol ⇌ ADP + H+ + Glycerol-3-phosphate  (cytosol)
   Genes: 1042400_._3_._peg_._1822 or 1042400_._3_._peg_._1823 or 1042400_._3_._peg_._1824
2. Glycerol:NAD+ oxidoreductase, EC 1.1.1.-, 1.1.1.1, 1.1.1.21
   NAD + Glycerol ⇌ NADH + H+ + D-Glyceraldehyde  (cytosol)
   Genes: 1042400_._3_._peg_._1265 or 1042400_._3_._peg_._180 or 1042400_._3_._peg_._181 or 1042400_._3_._peg_._182
Subsystem: Glycerolipid metabolism

1. CMP-N-acetylneuraminate:alpha-N-acetylneuraminyl-2,3-beta-D-galactoside alpha-2,8-N-acetylneuraminyltransferase, EC 2.4.99.8
   CMP-N-acetylneuraminate + GM3 ⇌ CMP + H+ + GD3  (cytosol)
   Genes: 1042400_._3_._peg_._295
2. D-Galactosyl-N-acetyl-D-galactosaminyl-(N-acetylneuraminyl)-D- galactosyl-D-glucosylceramide galactohydrolase, EC 3.2.1.23
   H2O + GM1 ⇌ Galactose + GM2  (cytosol)
   Genes: 1042400_._3_._peg_._1589
Subsystem: Glycosphingolipid biosynthesis - ganglio series

1. S-methylmethionine homocysteine transmethylase, EC 2.1.1.10
   Homocysteine + S-Methyl-L-methionine ⇌ 2 L-Methionine + H+  (cytosol)
   Genes: 1042400_._3_._peg_._121 or 1042400_._3_._peg_._69
Subsystem: L-methionine salvage from L-homocysteine

1. 2-Isopentenyl-diphosphate:ATP delta2-isopentenyltransferase, EC 2.5.1.-, 2.5.1.112
   ATP + DMAPP ⇌ PPi + H+ + Isopentenyl-ATP  (cytosol)
   Genes: 1042400_._3_._peg_._55
2. 2-Isopentenyl-diphosphate:ADP delta2-isopentenyltransferase, EC 2.5.1.-, 2.5.1.112
   ADP + DMAPP ⇌ PPi + H+ + Isopentenyl-ADP  (cytosol)
   Genes: 1042400_._3_._peg_._55
Subsystem: Zeatin biosynthesis

1. rxn04658, EC 1.2.1.-
   NADPH + H+ + N2-Acetyl-L-aminoadipyl-delta-phosphate → NADP + Phosphate + N2-Acetyl-L-aminoadipate semialdehyde  (cytosol)
   Genes: 1042400_._3_._peg_._235
Subsystem: L-lysine biosynthesis V

1. 5-fluorouridine monophosphate:diphosphate phospho-alpha-D-ribosyl-transferase, EC 2.4.2.10
   PRPP + 5-FU ⇌ PPi + 5-Fluorouridine monophosphate  (cytosol)
   Genes: 1042400_._3_._peg_._313
2. 5'-deoxy-5-fluorocytidine aminohydrolase, EC 3.5.4.5
   H2O + H+ + 5'-Deoxy-5-fluorocytidine ⇌ NH3 + Doxifluridine  (cytosol)
   Genes: 1042400_._3_._peg_._298
Subsystem: Drug metabolism - other enzymes

1. methyloxaloacetate carboxy-lyase (2-oxobutanoate-forming), EC 4.1.1.3
   CO2 + 2-Oxobutyrate ⇌ H+ + Methyloxaloacetate  (cytosol)
   Genes: 1042400_._3_._peg_._49
Subsystem: C5-Branched dibasic acid metabolism

1. ATP:Sedoheptulose 7-phosphate 1-phosphotransferase, EC 2.7.1.11
   ATP + Sedoheptulose7-phosphate ⇌ ADP + H+ + Sedoheptulose 1,7-bisphosphate  (cytosol)
   Genes: (1042400_._3_._peg_._1598 or 1042400_._3_._peg_._1634) or (1042400_._3_._peg_._977 or 1042400_._3_._peg_._978)
Subsystem: sedoheptulose bisphosphate bypass

1. D-glucose-6-phosphate:NADP+ 1-oxidoreductase, EC 1.1.1.363, 1.1.1.49
   NADP + D-glucose-6-phosphate ⇌ NADPH + H+ + 6-phospho-D-glucono-1-5-lactone  (cytosol)
   Genes: 1042400_._3_._peg_._1340
Subsystem: pentose phosphate pathway (oxidative branch) I

1. 4-oxalocrotonate tautomerase, EC 5.3.2.-, 5.3.2.6
   2-Hydroxymuconate → 4-Oxalocrotonate  (cytosol)
   Genes: 1042400_._3_._peg_._1205
2. 4-hydroxybenzoate,NADPH:oxygen oxidoreductase (1-hydroxylating, decarboxylating), EC 1.14.13.64
   H2O + NADP + CO2 + Quinol → NADPH + O2 + 2 H+ + 4-Hydroxybenzoate  (cytosol)
Subsystem: Benzoate degradation

1. S-adenosyl-L-methionine:S-adenosyl-L-methionine 3-amino-3-carboxypropyltransferase, EC 2.5.1.43
   3 S-Adenosyl-L-methionine ⇌ 4 H+ + 3 5-Methylthioadenosine + Nicotianamine  (cytosol)
   Genes: 1042400_._3_._peg_._1314
Subsystem: 2'-deoxymugineic acid phytosiderophore biosynthesis

1. 1,4-dihydroxy-2-naphthoate octaprenyltransferase, EC 2.5.1.74
   1-4-Dihydroxy-2-naphthoate + Farnesylfarnesylgeraniol → CO2 + PPi + 2-Demethylmenaquinol 8  (cytosol)
Subsystem: superpathway of chorismate metabolism

1. S-adenosyl-L-methionine:N,N-dimethylglycine N-methyltransferase, EC 2.1.1.-, 2.1.1.157, 2.1.1.161
   S-Adenosyl-homocysteine + H+ + BET → S-Adenosyl-L-methionine + Dimethylglycine  (cytosol)
2. S-adenosyl-L-methionine:sarcosine N-methyltransferase, EC 2.1.1.-, 2.1.1.156, 2.1.1.157
   S-Adenosyl-homocysteine + H+ + Dimethylglycine → S-Adenosyl-L-methionine + Sarcosine  (cytosol)
Subsystem: glycine betaine biosynthesis IV (from glycine)

1. UDPglucose:D-glucose-6-phosphate 1-alpha-D-glucosyltransferase, EC 2.4.1.15
   UDP + Trehalose 6-phosphate → UDP-glucose + D-glucose-6-phosphate  (cytosol)
Subsystem: trehalose biosynthesis I

1. 4-methyl-2-oxopentanoate:NAD+ oxidoreductase (CoA-mehtylpropanoylating), EC 1.2.1.25
   NAD + CoA + 4MOP → NADH + CO2 + Isovaleryl-CoA  (cytosol)
Subsystem: L-leucine degradation I

1. UDP-N-acetyl-D-glucosamine:undecaprenyl-phosphate N-acetyl-D-glucosamine phosphotransferase, EC 2.7.8.33
   UDP-N-acetylglucosamine + Undecaprenylphosphate → UMP + Undecaprenyl diphospho N-acetyl-glucosamine  (cytosol)
Subsystem: enterobacterial common antigen biosynthesis

1. (S)-3-methyl-2-oxopentanoate:NAD+ 2-oxidoreductase (CoA-methylbutanoylating), EC 1.2.1.-, 1.2.1.25
   NAD + CoA + 3MOP → NADH + CO2 + 2-Methylbutyryl-CoA  (cytosol)
Subsystem: L-isoleucine degradation I